Terpenoid backbone biosynthesis in Streptococcus equi subsp zooepidemicus BHS5
Subsystem of AGORA2 Streptococcus equi subsp zooepidemicus BHS5, a genome-scale metabolic model of Streptococcus equi subsp zooepidemicus BHS5, version 2.01. It holds 4 reactions and 1 gene.

- 4-(cytidine 5-diphospho)-2-C-methyl-D-erythritol + ATP => 2-phospho-4-(cytidine 5-diphospho)-2-C-methyl-D-erythritol + ADP + H+ in the cytosol. 4-(cytidine 5-diphospho)-2-C-methyl-D-erythritol kinase (EC 2.7.1.148), encoded by SZBHS5_RS00685.
- Farnesyl diphosphate + 3 Isopentenyl diphosphate => all-trans-Hexaprenyl diphosphate + 3 Diphosphate in the cytosol. Hexaprenyl-pyrophosphate-synthase (EC 2.5.1.83), no gene assigned.
- all-trans-Hexaprenyl diphosphate + Isopentenyl diphosphate => all-trans-Heptaprenyl diphosphate + Diphosphate in the cytosol. trans-hexaprenyltranstransferase (EC 2.5.1.30), no gene assigned.
- all-trans-Heptaprenyl diphosphate + Isopentenyl diphosphate => all-trans-Octaprenyl diphosphate + Diphosphate in the cytosol. all-trans-Heptaprenyltransferase (EC 2.5.1.90), no gene assigned.